Lactobacillus casei LOCK919 (Tjmoutinho/Lactobacillus): Glyoxylate and dicarboxylate metabolism
Organism: Lacticaseibacillus casei LOCK919
7 reactions and 12 genes.
The model file names no subsystems; reactions are grouped by the subsystem or pathway that their identifiers have in BiGG, VMH, KEGG or MetaCyc, so a group may be only a fragment of its pathway.

- NAD + Glycine + Tetrahydrofolate <=> NADH + CO2 + NH3 + 5-10-Methylenetetrahydrofolate in the cytosol. glycine synthase (EC 1.4.4.2, 1.8.1.4, 2.1.2.10), encoded by 1318635_._3_._peg_._1873.
- 4-Hydroxy-2-oxoglutarate <=> Pyruvate + Glyoxalate in the cytosol. 4-hydroxy-2-oxoglutarate glyoxylate-lyase (pyruvate-forming) (EC 4.1.3.16, 4.1.3.42), encoded by ((1318635_._3_._peg_._2851 or 1318635_._3_._peg_._2852 or 1318635_._3_._peg_._2893 or 1318635_._3_._peg_._411 or 1318635_._3_._peg_._435 or 1318635_._3_._peg_._55) and (1318635_._3_._peg_._2893 or 1318635_._3_._peg_._411 or 1318635_._3_._peg_._435 or 1318635_._3_._peg_._55)) or (1318635_._3_._peg_._2893 or 1318635_._3_._peg_._411 or 1318635_._3_._peg_._435 or 1318635_._3_._peg_._55).
- NADP + Glycolate <=> NADPH + Glyoxalate + H+ in the cytosol. Glycolate:NADP+ oxidoreductase (EC 1.1.1.26, 1.1.1.79), encoded by 1318635_._3_._peg_._214 and 1318635_._3_._peg_._214.
- NAD + Glycolate <=> NADH + Glyoxalate + H+ in the cytosol. Glycolate:NAD+ oxidoreductase (EC 1.1.1.26, 1.1.1.29, 1.1.99.14), encoded by (1318635_._3_._peg_._214 and 1318635_._3_._peg_._214) or 1318635_._3_._peg_._214.
- H2O + 2-Phosphoglycolate => Phosphate + Glycolate in the cytosol. 2-Phosphoglycolate phosphohydrolase (EC 3.1.3.18), encoded by 1318635_._3_._peg_._854.
- H+ + Hydroxypyruvate <=> CO2 + Glycolaldehyde in the cytosol. hydroxypyruvate carboxy-lyase (glycolaldehyde-forming) (EC 4.1.1.40), encoded by 1318635_._3_._peg_._1350 or 1318635_._3_._peg_._1351.
- H2O + NAD + Glycolaldehyde => NADH + 2 H+ + Glycolate in the cytosol. glycolaldehyde:NAD+ oxidoreductase (EC 1.2.1.21), encoded by 1318635_._3_._peg_._2594.